One subsystem of Path2Models BMID000000141498, a genome-scale metabolic model of Stenotrophomonas maltophilia JV3: 2 reactions and 2 genes.
The model assigns no subsystems; reactions are grouped by the KEGG pathway of their KEGG reaction, so a group may be only a fragment of its pathway. Arrows are two-way because the pipeline did not curate directions.

1. Linoleoyl-CoA,hydrogen-donor:oxygen oxidoreductase, EC 1.14.19.-, 1.14.19.3
   2 H2O + gamma-linolenate + an oxidized electron acceptor <=> AH2 + linoleate + dioxygen  (intracellular)
   Genes: BurJV3_2343
   KEGG R07063

2. Phosphatidylcholine 2-acylhydrolase, EC 3.1.1.4
   linoleate + 1-acylglycerophosphocholine <=> a 1,2-diacyl-sn-glycero-3-phosphocholine + H2O  (intracellular)
   Genes: BurJV3_2668
   KEGG R07064

Subsystem: Linoleic acid metabolism